One subsystem of AGORA2 Streptococcus pneumoniae 5185 06, a genome-scale metabolic model of Streptococcus pneumoniae 5185 06, version 2.01: 9 reactions and 8 genes.

1. acyl-carrier protein synthase, EC 2.7.8.7
   apoprotein + CoA => acyl carrier protein + H+ + adenosine 3,5-bismonophosphate(4-)  (cytosol)
   Genes: SPAR127_RS10935

2. 2 dehydropantoate 2 reductase, EC 1.1.1.169
   2-Dehydropantoate + H+ + NADPH <=> NADP+ + (R)-Pantoate  (cytosol)
   Genes: SPAR127_RS05385

3. Pantothenate Kinase, EC 2.7.1.33
   ATP + (R)-Pantothenate => D-4-Phosphopantothenate + ADP + H+  (cytosol)
   Genes: 760868.3.1319_7.peg

4. Phosphopantothenate-Cysteine Ligase, EC 6.3.2.-, 6.3.2.5
   D-4-Phosphopantothenate + ATP + L-cysteine => N-((R)-4-Phosphopantothenoyl)-L-cysteine + AMP + H+ + Diphosphate  (cytosol)
   Genes: SPAR127_RS07890

5. Phosphopantothenoylcysteine Decarboxylase, EC 4.1.1.36
   N-((R)-4-Phosphopantothenoyl)-L-cysteine + H+ => CO2 + Pantetheine 4-phosphate  (cytosol)
   Genes: 760868.3.958.peg

6. Phosphopantetheine Adenylyltransferase (Ec 2.7.7.3)
   ATP + H+ + Pantetheine 4-phosphate => Dephospho-CoA + Diphosphate  (cytosol)
   Genes: 760868.3.1882_15.peg

7. Dephospho Coenzyme A Kinase, EC 2.7.1.24
   ATP + Dephospho-CoA => ADP + CoA + H+  (cytosol)
   Genes: 760868.3.1191_12.peg

8. ATP:Pantothenate 4-Phosphotransferase, EC 2.7.1.33
   ATP + pantetheine <=> ADP + H+ + Pantetheine 4-phosphate  (cytosol)
   Genes: 760868.3.1319_7.peg

9. (R)-4-Phosphopantothenate:L-Cysteine Ligase Ec:6.3.2.5
   D-4-Phosphopantothenate + CTP + L-cysteine => N-((R)-4-Phosphopantothenoyl)-L-cysteine + CMP + H+ + Diphosphate  (cytosol)
   Genes: 760868.3.957.peg

Genes: SPAR127_RS10935, 760868.3.1191_12.peg, SPAR127_RS05385, 760868.3.1319_7.peg, 760868.3.958.peg, SPAR127_RS07890, 760868.3.1882_15.peg, 760868.3.957.peg

Subsystem: CoA synthesis